Fatty acid elongation in Sutterella wadsworthensis 1 (metagenomic species pangenome msp_0092)
Subsystem of Gut microbiome atlas model msp_0092, a genome-scale metabolic model of Sutterella wadsworthensis 1 (metagenomic species pangenome msp_0092). It holds 7 reactions.
The model file names no subsystems; reactions are grouped by the subsystem or pathway that their identifiers have in BiGG, VMH, KEGG or MetaCyc, so a group may be only a fragment of its pathway.

1. (S)-3-Hydroxydodecanoyl-CoA hydro-lyase (rxn02911), EC 4.2.1.17, 4.2.1.74
   (S)-3-Hydroxydodecanoyl-CoA <-> H2O + (2E)-Dodecenoyl-CoA  (cytosol)

2. (S)-3-Hydroxyhexadecanoyl-CoA hydro-lyase (rxn03240), EC 4.2.1.17, 4.2.1.74
   (S)-3-Hydroxyhexadecanoyl-CoA <-> H2O + (2E)-Hexadecenoyl-CoA  (cytosol)

3. (S)-3-Hydroxytetradecanoyl-CoA hydro-lyase (rxn03241), EC 4.2.1.17, 4.2.1.74
   (S)-3-Hydroxytetradecanoyl-CoA <-> H2O + (2E)-Tetradecenoyl-CoA  (cytosol)

4. (S)-Hydroxydecanoyl-CoA hydro-lyase (rxn03245), EC 4.2.1.17, 4.2.1.74
   (S)-Hydroxydecanoyl-CoA <-> H2O + (2E)-Decenoyl-CoA  (cytosol)

5. (S)-Hydroxyoctanoyl-CoA hydro-lyase (rxn03247), EC 4.2.1.17, 4.2.1.74
   (S)-Hydroxyoctanoyl-CoA <-> H2O + (2E)-Octenoyl-CoA  (cytosol)

6. (S)-Hydroxyhexanoyl-CoA hydro-lyase (rxn03250), EC 4.2.1.17, 4.2.1.74
   (S)-Hydroxyhexanoyl-CoA <-> H2O + (2E)-Hexenoyl-CoA  (cytosol)

7. (3S)-3-Hydroxyacyl-CoA hydro-lyase (rxn06216), EC 4.2.1.17, 4.2.1.74
   (S)-3-Hydroxyacyl-CoA <-> H2O + trans-2-Enoyl-CoA  (cytosol)